One subsystem of Path2Models BMID000000140227, a genome-scale metabolic model of Burkholderia mallei (strain NCTC 10247): 23 reactions and 20 genes.
The model assigns no subsystems; reactions are grouped by the KEGG pathway of their KEGG reaction, so a group may be only a fragment of its pathway. Arrows are two-way because the pipeline did not curate directions.

1. R07765, EC 1.3.1.93
   H(+) + NADH(2-) + (2E)-Octadecenoyl-[acp] <=> Octadecanoyl-[acyl-carrier protein] + NAD(+)  (intracellular)
   Genes: BMA10247_1384 or BMA10247_A1486
   KEGG R07765

2. Acyl-[acyl-carrier-protein],hydrogen-donor:oxygen oxidoreductase, EC 1.14.19.2
   Oleoyl-[acyl-carrier protein] + 2 H2O + an oxidized electron acceptor <=> Octadecanoyl-[acyl-carrier protein] + AH2 + dioxygen  (intracellular)
   Genes: BMA10247_2107
   KEGG R03370

3. steroyl-CoA,hydrogen-donor:oxygen oxidoreductase, EC 1.14.19.1
   2 H(+) + 2 ferrocytochrome b5 + stearoyl-CoA(4-) + dioxygen <=> 2 ferricytochrome b5 + 2 H2O + oleoyl-CoA(4-)  (intracellular)
   Genes: BMA10247_2107 or MetaCyc_GH97_1719_MONOMER or MetaCyc_GH97_2098_MONOMER or MetaCyc_GH97_2716_MONOMER or MetaCyc_GH97_2888_MONOMER
   KEGG R02222

4. Oleoyl-CoA hydrolase, EC 3.1.2.-, 3.1.2.2, 3.1.2.20
   H2O + oleoyl-CoA(4-) <=> H(+) + CoA + oleate  (intracellular)
   Genes: BMA10247_1219
   KEGG R08176

5. R07764, EC 4.2.1.134
   H2O + (2E)-Octadecenoyl-[acp] <=> 3-Hydroxyoctadecanoyl-[acp]  (intracellular)
   Genes: BMA10247_1316
   KEGG R07764

6. R07763, EC 1.1.1.100
   H(+) + 3-Oxostearoyl-[acp] + NADPH <=> 3-Hydroxyoctadecanoyl-[acp] + NADP(+)  (intracellular)
   Genes: BMA10247_0361 or BMA10247_1592 or BMA10247_1800 or BMA10247_A0940 or BMA10247_A1272 or BMA10247_A1782
   KEGG R07763

7. R07759, EC 1.1.1.-, 1.1.1.211, 1.1.1.330
   H(+) + 3-oxooctadecanoyl-CoA(4-) + NADPH <=> 3-hydroxyoctadecanoyl-CoA(4-) + NADP(+)  (intracellular)
   Genes: BMA10247_0361 or BMA10247_1592 or BMA10247_1800 or BMA10247_A0940 or BMA10247_A1272 or BMA10247_A1782
   KEGG R07759

8. R07760, EC 4.2.1.-, 4.2.1.134, 4.2.1.17, 4.2.1.74
   H2O + trans-2-octadecenoyl-CoA(4-) <=> 3-hydroxyoctadecanoyl-CoA(4-)  (intracellular)
   KEGG R07760

9. R07762, EC 2.3.1.179, 2.3.1.199, 2.3.1.41
   CO(2) + 3-Oxostearoyl-[acp] + holo-[acyl-carrier protein] <=> carboxyacetyl-[acyl-carrier protein] + palmitoyl-[acyl-carrier protein]  (intracellular)
   Genes: BMA10247_1798
   KEGG R07762

10. R07951, EC 4.2.1.-
   H2O + (2E,6Z,9Z,12Z,15Z,18Z)-Tetracosahexa-2,6,9,12,15,18-enoyl-CoA <=> (6Z,9Z,12Z,15Z,18Z)-3-Hydroxytetracosapenta-6,9,12,15,18-enoyl-CoA  (intracellular)
   Genes: BMA10247_2730
   KEGG R07951

11. R08273, EC 3.1.2.-
   H2O + (13Z,16Z)-Docosadi-13,16-enoyl-CoA <=> 2 H(+) + CoA + 13,16-Docosadienoic acid  (intracellular)
   Genes: BMA10247_2821
   KEGG R08273

12. Palmitoyl-CoA hydrolase, EC 3.1.2.2, 3.1.2.22
   H2O + palmitoyl-CoA <=> H(+) + palmitate + CoA  (intracellular)
   Genes: BMA10247_2416 or BMA10247_1219 or BMA10247_1035
   KEGG R01274

13. Stearoyl-CoA hydrolase, EC 3.1.2.2, 3.1.2.20
   H2O + stearoyl-CoA(4-) <=> H(+) + CoA + stearate  (intracellular)
   Genes: BMA10247_1219
   KEGG R08174

14. R08188, EC 3.1.2.-
   H(+) + CoA + nervonate <=> (Z)-15-tetracosenoyl-CoA + H2O  (intracellular)
   Genes: BMA10247_2821
   KEGG R08188

15. R08187, EC 3.1.2.-
   H(+) + erucate + CoA <=> (13Z)-docos-13-enoyl-CoA + H2O  (intracellular)
   Genes: BMA10247_2821
   KEGG R08187

16. R08186, EC 3.1.2.-
   H(+) + CoA + gondoate <=> (11Z)-eicos-11-enoyl-CoA + H2O  (intracellular)
   Genes: BMA10247_2821
   KEGG R08186

17. R08185, EC 3.1.2.-
   H(+) + CoA + lignocerate <=> tetracosanoyl-CoA + H2O  (intracellular)
   Genes: BMA10247_2821
   KEGG R08185

18. R08184, EC 3.1.2.-
   H(+) + CoA + behenate <=> behenoyl-CoA + H2O  (intracellular)
   Genes: BMA10247_2821
   KEGG R08184

19. R08191, EC 3.1.2.-
   H2O + (7Z,10Z,13Z,16Z)-Docosatetraenoyl-CoA <=> 2 H(+) + CoA + adrenic acid  (intracellular)
   Genes: BMA10247_2821
   KEGG R08191

20. R08190, EC 3.1.2.-
   H2O + (11Z,14Z)-icosa-11,14-dienoyl-CoA <=> H(+) + eicosadienoate + CoA  (intracellular)
   Genes: BMA10247_2821
   KEGG R08190

21. R08189, EC 3.1.2.-
   H2O + (7Z,10Z,13Z,16Z,19Z)-Docosapentaenoyl-CoA <=> 2 H(+) + CoA + all-cis-7,10,13,16,19-docosapentaenoate  (intracellular)
   Genes: BMA10247_2821
   KEGG R08189

22. R08192, EC 3.1.2.-
   H2O + eicosatrienoyl-CoA <=> H(+) + CoA + eicosatrienoate  (intracellular)
   Genes: BMA10247_2821
   KEGG R08192

23. R07935, EC 4.2.1.-, 4.2.1.74
   H2O + (2E,6Z,9Z,12Z,15Z,18Z,21Z)-Tetracosahepta-2,6,9,12,15,18,21-enoyl- CoA <=> (6Z,9Z,12Z,15Z,18Z,21Z)-3-Hydroxytetracosahexa-6,9,12,15,18,21- enoyl-CoA  (intracellular)
   Genes: BMA10247_2730
   KEGG R07935

Subsystem: Biosynthesis of unsaturated fatty acids